# RNA degradation - Bacillus velezensis TrigoCor1448
KEGG pathway bamt03018
Organism: Bacillus velezensis TrigoCor1448 (Prokaryotes > Bacteria > Bacilli > Bacillus)
Derived from the reference map by orthology, which does not show that the pathway is active here.
Class: Genetic Information Processing > Folding, sorting and degradation

Genes
eno (AJ82_17660): enolase [K01689; EC 4.2.1.11]
AJ82_09405: polynucleotide phosphorylase [K00962; EC 2.7.7.8]
AJ82_17465: ribonuclease R [K12573; EC 3.1.13.1]
AJ82_02710: DEAD/DEAH box helicase [K05592; EC 5.6.2.7]
AJ82_20460: RNA helicase [K05592; EC 5.6.2.7]
AJ82_10760: ATP-dependent DNA helicase [K03654; EC 5.6.2.4]
AJ82_12010: ATP-dependent DNA helicase [K03654; EC 5.6.2.4]
AJ82_19325: transcription termination factor Rho [K03628]
AJ82_09545: ribonuclease [K18682; EC 3.1.-.-]
AJ82_08190: ribonuclease J [K12574; EC 3.1.-.-]
AJ82_09450: Zn-dependent hydrolase [K12574; EC 3.1.-.-]
AJ82_14875: 6-phosphofructokinase [K00850; EC 2.7.1.11]
dnaK (AJ82_13430): molecular chaperone DnaK [K04043]
groEL (AJ82_03615): molecular chaperone GroEL [K04077; EC 5.6.1.7]
AJ82_09750: RNA-binding protein Hfq [K03666]
